diethylphosphate degradation in an organism or community that the file does not name
Subsystem of filtered-Reactions.tbl (DriesClose/Validation-PaRMMoSaHN), a genome-scale metabolic model of an organism or community that the file does not name. It holds 5 reactions.

1. Glycerone phosphate phosphohydrolase (alkaline optimum) (rxn00743_c0), EC 3.1.3.1
   H2O + Glycerone-phosphate → Phosphate + Glycerone  (cytosol)

2. thiamin monophosphate phosphohydrolase (rxn01539_c0), EC 3.1.3.1
   H2O + Thiamine phosphate → Phosphate + Thiamin  (cytosol)

3. 4-Nitrophenyl phosphate phosphohydrolase (rxn02166_c0), EC 3.1.3.1
   H2O + 4-Nitrophenyl phosphate → Phosphate + PNP  (cytosol)

4. 2-Amino-4-hydroxy-6-(erythro-1,2,3-trihydroxypropyl) dihydropteridine triphosphate phosphohydrolase (alkaline optimum) (rxn03167_c0), EC 3.1.3.1
   3 H2O + 7,8-Dihydroneopterin 3'-triphosphate → 3 Phosphate + 2 H+ + Dihydroneopterin  (cytosol)

5. alkaline phosphatase (rxn25123_c0), EC 3.1.3.1
   H2O + ethylphosphate → Phosphate + Ethanol  (cytosol)